Nicotinate and nicotinamide metabolism - Chlamydia trachomatis RC-F/69
KEGG pathway ctcf00760
Organism: Chlamydia trachomatis RC-F/69 (Prokaryotes > Bacteria > Chlamydiota > Chlamydia)
Genes are placed on KEGG's reference pathway by orthology. The organism may not use every step.
Class: Metabolism > Metabolism of cofactors and vitamins

Reactions
  Nicotinate D-ribonucleotide => Nicotinate D-ribonucleoside. Nicotinate D-ribonucleotide + H2O <=> Nicotinate D-ribonucleoside + Orthophosphate (R03346, EC 3.1.3.5). Catalysed by 5'/3'-nucleotidase: surE (CTRC69_01140).
  Nicotinamide D-ribonucleotide => Nicotinamide-beta-riboside. Nicotinamide D-ribonucleotide + H2O <=> Nicotinamide-beta-riboside + Orthophosphate (R02323, EC 3.1.3.5). Catalysed by 5'/3'-nucleotidase: surE.
